Path2Models BMID000000140860: Lysine biosynthesis
Organism: Myxococcus xanthus (strain DK 1622)
18 reactions and 36 genes.
The model assigns no subsystems; reactions are grouped by the KEGG pathway of their KEGG reaction, so a group may be only a fragment of its pathway. Arrows are two-way because the pipeline did not curate directions.

1. ATP:L-aspartate 4-phosphotransferase (MNXR861_i), EC 2.7.2.4
   ATP + L-aspartate(1-) <=> 4-phosphonato-L-aspartic acid(2-) + ADP  (intracellular)
   Genes: thrA [MXAN_0971] or thrA [MXAN_2278] or MXAN_RS16800 [MXAN_3466] or MXAN_RS23675 [MXAN_4877] or MetaCyc_GIWU_3436_MONOMER or MetaCyc_GIWU_4841_MONOMER

2. L-Aspartate-4-semialdehyde:NADP+ oxidoreductase (phosphorylating) (MNXR832_i), EC 1.2.1.11
   H(+) + 4-phosphonato-L-aspartic acid(2-) + NADPH <=> L-aspartate 4-semialdehyde + NADP(+) + phosphate  (intracellular)
   Genes: MXAN_RS12375 [MXAN_2560] or asd [MXAN_3050] or MetaCyc_GIWU_3023_MONOMER

3. L-Homoserine:NAD+ oxidoreductase (MNXR3044_i), EC 1.1.1.3
   H(+) + NADH(2-) + L-aspartate 4-semialdehyde <=> L-homoserine zwitterion + NAD(+)  (intracellular)
   Genes: thrA [MXAN_0971] or thrA [MXAN_2278]

4. L-homoserine:NADP+ oxidoreductase (MNXR3045_i), EC 1.1.1.3
   H(+) + L-aspartate 4-semialdehyde + NADPH <=> L-homoserine zwitterion + NADP(+)  (intracellular)
   Genes: thrA [MXAN_0971] or thrA [MXAN_2278] or MetaCyc_GIWU_959_MONOMER or MetaCyc_GIWU_2256_MONOMER

5. 2,3,4,5-Tetrahydrodipicolinate:NADP+ oxidoreductase (MNXR1556_i), EC 1.3.1.26
   H(+) + NADPH + (S)-2,3-dihydrodipicolinate <=> (S)-2,3,4,5-tetrahydrodipicolinate(2-) + NADP(+)  (intracellular)
   Genes: dapB [MXAN_5927]

6. 2,3,4,5-Tetrahydrodipicolinate:NAD+ oxidoreductase (MNXR15595_i), EC 1.3.1.26
   H(+) + NADH(2-) + (S)-2,3-dihydrodipicolinate <=> (S)-2,3,4,5-tetrahydrodipicolinate(2-) + NAD(+)  (intracellular)
   Genes: dapB [MXAN_5927]

7. N6-(L-1,3-Dicarboxypropyl)-L-lysine:NAD+ oxidoreductase (L-lysine-forming) (MNXR4761_i), EC 1.5.1.7
   H2O + L-saccharopine + NAD(+) <=> H(+) + NADH(2-) + 2-oxoglutarate + L-lysinium(1+)  (intracellular)
   Genes: MXAN_RS03995 [MXAN_0831] or MetaCyc_GIWU_820_MONOMER

8. N-Succinyl-L-2,6-diaminoheptanedioate:2-oxoglutarate amino-transferase (MNXR32377_i), EC 2.6.1.17
   L-2-succinylamino-6-oxoheptanedioate(3-) + L-glutamate <=> N-(3-carboxylatopropionyl)-LL-2,6-diaminopimelate(2-) + 2-oxoglutarate  (intracellular)
   Genes: MXAN_RS14595 [MXAN_3014] or MXAN_RS18200 [MXAN_3751] or MetaCyc_GIWU_7313_MONOMER

9. L-2-aminoadipate:2-oxoglutarate aminotransferase (MNXR30562_i), EC 2.6.1.39
   2-oxoglutarate + L-2-aminoadipate <=> 2-oxoadipate(2-) + L-glutamate  (intracellular)
   Genes: MXAN_RS01045 [MXAN_0212]

10. N-Succinyl-LL-2,6-diaminoheptanedioate amidohydrolase (MNXR4792_i), EC 3.5.1.18
   succinate(2-) + (2S,6S)-2,6-diaminopimelic acid dizwitterion <=> N-(3-carboxylatopropionyl)-LL-2,6-diaminopimelate(2-) + H2O  (intracellular)
   Genes: dapE [MXAN_6777] or MetaCyc_GIWU_6719_MONOMER

11. meso-2,6-diaminoheptanedioate carboxy-lyase (L-lysine-forming) (MNXR1430_i), EC 4.1.1.20
   H(+) + meso-2,6-diaminopimelic acid dizwitterion <=> CO(2) + L-lysinium(1+)  (intracellular)
   Genes: MXAN_RS11390 [MXAN_2358] or lysA [MXAN_5929] or MetaCyc_GIWU_5886_MONOMER

12. Succinyl-CoA:2,3,4,5-tetrahydropyridine-2,6-dicarboxylate N-succinyltransferase (MNXR5036_i), EC 2.3.1.117
   H2O + (S)-2,3,4,5-tetrahydrodipicolinate(2-) + succinyl-CoA(5-) <=> CoA + L-2-succinylamino-6-oxoheptanedioate(3-)  (intracellular)
   Genes: MXAN_RS32835 [MXAN_6779]

13. R04336 (MNXR15641_i), EC 3.5.99.-
   H(+) + H2O + (S)-2,3,4,5-tetrahydrodipicolinate(2-) <=> (S)-2-amino-6-oxopimelate  (intracellular)

14. L-aspartate-4-semialdehyde hydro-lyase [adding pyruvate and cyclizing; (2S,4S)-4-hydroxy-2,3,4,5-tetrahydrodipicolinate-forming] (MNXR61396_i), EC 4.3.3.-, 4.3.3.7
   pyruvate + L-aspartate 4-semialdehyde <=> H(+) + H2O + (4S)-4-hydroxy-2,3,4,5-tetrahydro-(2S)-dipicolinate  (intracellular)
   Genes: dapA [MXAN_5928] or MXAN_RS30075 [MXAN_6203] or MXAN_RS32590 [MXAN_6731] or MetaCyc_GIWU_5885_MONOMER or MetaCyc_GIWU_6157_MONOMER or MetaCyc_GIWU_6673_MONOMER

15. UDP-N-acetylmuramoyl-L-alanyl-D-glutamyl-meso-2,6-diaminoheptanedioate:D-alanyl-D-alanine ligase(ADP-forming) (MNXR5251_i), EC 6.3.2.10, 6.3.2.15
   H(+) + UDP-N-acetylmuramoyl-L-alanyl-D-glutamyl-6-carboxy-L-lysyl-D-alanyl-D-alanine + ADP + phosphate <=> UDP-N-acetylmuramoyl-L-alanyl-D-gamma-glutamyl-meso-2,6-diaminoheptanedioate(4-) + ATP + D-alanyl-D-alanine  (intracellular)
   Genes: MXAN_RS27175 [MXAN_5608] or MetaCyc_GIWU_5566_MONOMER

16. UDP-N-acetylmuramoyl-L-alanyl-D-glutamate:(L)-meso-2,6-diaminoheptanedioate gamma-ligase (ADP-forming) (MNXR5186_i), EC 6.3.2.13
   H(+) + UDP-N-acetylmuramoyl-L-alanyl-D-gamma-glutamyl-meso-2,6-diaminoheptanedioate(4-) + ADP + phosphate <=> ATP + meso-2,6-diaminopimelic acid dizwitterion + UDP-N-acetylmuramoyl-L-alanyl-D-glutamate(4-)  (intracellular)
   Genes: MXAN_RS27180 [MXAN_5609] or MetaCyc_GIWU_5567_MONOMER

17. LL-2,6-Diaminoheptanedioate 2-epimerase (MNXR1432_i), EC 5.1.1.7
   (2S,6S)-2,6-diaminopimelic acid dizwitterion <=> meso-2,6-diaminopimelic acid dizwitterion  (intracellular)
   Genes: dapF [MXAN_5054] or MetaCyc_GIWU_5018_MONOMER

18. 2-Hydroxybutane-1,2,4-tricarboxylate hydro-lyase (MNXR3441_i), EC 4.2.1.114, 4.2.1.36, 4.2.1.79
   H2O + but-1-ene-1,2,4-tricarboxylate <=> (2R)-homocitrate  (intracellular)
   Genes: acnA [MXAN_1363]